Membrane Lipid Metabolism in an organism or community that the file does not name
Subsystem of SRR9205536.asm1 (Gibbons-Lab/2021_microbiome_course_data), a genome-scale metabolic model of an organism or community that the file does not name. It holds 13 reactions and 9 genes.
The model file names no subsystems; reactions are grouped by the subsystem or pathway that their identifiers have in BiGG, VMH, KEGG or MetaCyc, so a group may be only a fragment of its pathway.

1. Acetyl-CoA C-acyltransferase (hexanoyl-CoA) (r), EC 2.3.1.9
   Acetyl-CoA + Hexanoyl-CoA (n-C6:0CoA) <=> 3-Oxooctanoyl-CoA + CoA  (cytosol)

2. Acetyl-CoA carboxylase, EC 6.4.1.2
   Acetyl-CoA + ATP + Bicarbonate => ADP + H+ + Malonyl CoA + Phosphate  (cytosol)
   Genes: k141_13_2 or k141_13_65 or k141_13_67 or (k141_13_65 and k141_68_407)

3. Malonyl-CoA-ACP transacylase, EC 2.3.1.-, 2.3.1.0, 2.3.1.39, 2.3.1.85, 2.3.1.86
   Acyl carrier protein + Malonyl CoA <=> CoA + Malonyl-[acyl-carrier protein]  (cytosol)
   Genes: k141_35_2 or (k141_22_9 and k141_35_2)

4. Acyl-CoA dehydrogenase (hexanoyl-CoA), EC 1.3.99.3
   FAD + Hexanoyl-CoA (n-C6:0CoA) <=> FADH2 + Trans-Hex-2-enoyl-CoA  (cytosol)
   Genes: k141_13_117

5. Acyl-CoA dehydrogenase (octanoyl-CoA), EC 1.3.3.6, 1.3.8.7, 1.3.8.8, 1.3.99.-, 1.3.99.3
   FAD + Octanoyl-CoA (n-C8:0CoA) <=> FADH2 + Trans-Oct-2-enoyl-CoA  (cytosol)
   Genes: k141_13_117

6. Acyl-CoA dehydrogenase (decanoyl-CoA), EC 1.3.99.3
   Decanoyl-CoA (n-C10:0CoA) + FAD <=> Trans-Dec-2-enoyl-CoA + FADH2  (cytosol)
   Genes: k141_13_117

7. Acyl-CoA dehydrogenase (dodecanoyl-CoA), EC 1.3.3.6, 1.3.8.7, 1.3.8.8, 1.3.99.-, 1.3.99.3
   Dodecanoyl-CoA (n-C12:0CoA) + FAD <=> Trans-Dodec-2-enoyl-CoA + FADH2  (cytosol)
   Genes: k141_13_117

8. Acyl-CoA dehydrogenase (tetradecanoyl-CoA), EC 1.3.3.6, 1.3.8.7, 1.3.8.8, 1.3.8.9, 1.3.99.-, 1.3.99.3
   FAD + Tetradecanoyl-CoA (n-C14:0CoA) <=> FADH2 + Trans-Tetradec-2-enoyl-CoA  (cytosol)
   Genes: k141_13_117

9. 3-cis-2-trans-enoyl-CoA isomerase, EC 5.3.3.8
   Tetradecenoyl-CoA (n-C14:1CoA) <=> Trans-Tetradec-2-enoyl-CoA  (cytosol)

10. Acyl-CoA dehydrogenase (hexadecanoyl-CoA), EC 1.3.3.6, 1.3.8.7, 1.3.8.8, 1.3.8.9, 1.3.99.-, 1.3.99.3
   FAD + Palmitoyl-CoA (n-C16:0CoA) <=> FADH2 + Trans-Hexadec-2-enoyl-CoA  (cytosol)
   Genes: k141_13_117

11. Acyl-CoA dehydrogenase (octadecanoyl-CoA)
   FAD + Stearoyl-CoA (n-C18:0CoA) <=> FADH2 + Trans-Octadec-2-enoyl-CoA  (cytosol)
   Genes: k141_13_117

12. Acyl-CoA dehydrogenase (butanoyl-CoA), EC 1.3.3.6, 1.3.8.1, 1.3.8.7, 1.3.99.-, 1.3.99.3
   Butanoyl-CoA + FAD => Crotonoyl-CoA + FADH2  (cytosol)
   Genes: k141_13_117

13. Acyl-CoA dehydrogenase (butanoyl-CoA)
   Crotonoyl-CoA + FADH2 => Butanoyl-CoA + FAD  (cytosol)
   Genes: k141_13_117 or k141_13_118 or k141_13_119

Genes: k141_13_2, k141_13_65, k141_13_67, k141_68_407, k141_13_117, k141_13_118, k141_13_119, k141_35_2, k141_22_9